iJL208 with inactive CHTNDAe (jclachance/iJL208): Glycolysis/Gluconeogenesis
Organism: an organism or community that the file does not name
12 reactions and 15 genes.

1. dihydroxyacetone kinase (DHAK), EC 2.7.1.29
   ATP + Dihydroxyacetone -> ADP + Dihydroxyacetone phosphate + H+  (cytosol)
   Genes: Mfl229 Closed in the default model.

2. fructose-bisphosphate aldolase (FBA), EC 4.1.2.13
   D-Fructose 1,6-bisphosphate <-> Dihydroxyacetone phosphate + Glyceraldehyde 3-phosphate  (cytosol)
   Genes: Mfl644

3. triose-phosphate isomerase (TPI), EC 5.3.1.1
   Dihydroxyacetone phosphate <-> Glyceraldehyde 3-phosphate  (cytosol)
   Genes: tpiA

4. glyceraldehyde-3-phosphate dehydrogenase (GAPD), EC 1.2.1.12, 1.2.1.59
   Glyceraldehyde 3-phosphate + NAD+ + Phosphate <-> 3-Phospho-D-glyceroyl phosphate + H+ + NADH  (cytosol)
   Genes: Mfl578

5. phosphoglycerate kinase (PGK), EC 2.7.2.3
   3-Phospho-D-glycerate + ATP <-> 3-Phospho-D-glyceroyl phosphate + ADP  (cytosol)
   Genes: pgk

6. glyceraldehyde-3-phosphate dehydrogenase (NADP) (GAPDy)
   Glyceraldehyde 3-phosphate + H2O + NADP+ <-> 3-Phospho-D-glycerate + 2 H+ + NADPH  (cytosol)
   Genes: putA

7. phosphoglycerate mutase (PGM), EC 5.4.2.1, 5.4.2.11, 5.4.2.12
   D-Glycerate 2-phosphate <-> 3-Phospho-D-glycerate  (cytosol)
   Genes: Mfl502

8. enolase (ENO), EC 4.2.1.11
   D-Glycerate 2-phosphate <-> H2O + Phosphoenolpyruvate  (cytosol)
   Genes: eno

9. hexokinase (D-glucose:ATP) (HEX1), EC 2.7.1.1, 2.7.1.2
   ATP + D-Glucose -> ADP + D-Glucose 6-phosphate + H+  (cytosol)
   Genes: Mfl497

10. glucose-6-phosphate isomerase (PGI), EC 5.3.1.9
   D-Glucose 6-phosphate <-> D-Fructose 6-phosphate  (cytosol)
   Genes: pgi

11. phosphofructokinase (PFK), EC 2.7.1.11
   ATP + D-Fructose 6-phosphate -> ADP + D-Fructose 1,6-bisphosphate + H+  (cytosol)
   Genes: pfkA

12. pyruvate dehydrogenase (PDH), EC 1.2.1, 1.2.1.51, 1.2.4.1
   CoA + NAD+ + Pyruvate -> Acetyl-CoA + CO2 + NADH  (cytosol)
   Genes: Mfl041 and Mfl042 and (Mfl039 and Mfl040)